One subsystem of Achromobacter xylosoxidans JMCD_G1432 (cristalzucsd/Achromobacter_xylosoxidans), a genome-scale metabolic model of Achromobacter xylosoxidans: 31 reactions and 74 genes.
The model file names no subsystems; reactions are grouped by the subsystem or pathway that their identifiers have in BiGG, VMH, KEGG or MetaCyc, so a group may be only a fragment of its pathway.

- Glycerol 3-phosphate + Ubiquinone-8 => Dihydroxyacetone phosphate + Ubiquinol-8 in the cytoplasm. Glycerol-3-phosphate dehydrogenase (ubiquinone-8), encoded by fig|222.466.peg.5319 or fig|222.466.peg.3838.
- H+ + Oxidized thioredoxin + Nicotinamide adenine dinucleotide phosphate - reduced => Nicotinamide adenine dinucleotide phosphate + Reduced thioredoxin in the cytoplasm. Thioredoxin reductase (NADPH) (EC 1.8.1.9, 1.6.4.5), encoded by fig|222.466.peg.532 or fig|222.466.peg.7086 or fig|222.466.peg.5297 or fig|222.466.peg.5251.
- 5 H+ + 3 Nicotinamide adenine dinucleotide - reduced + Nitrite => 3 Nicotinamide adenine dinucleotide + Ammonium + 2 H2O in the cytoplasm. Nitrite Reductase (NADH) (EC 1.7.1.4, 1.7.1.15), encoded by fig|222.466.peg.2241 and fig|222.466.peg.2240.
- H+ + Ubiquinone-8 + Nicotinamide adenine dinucleotide - reduced => Nicotinamide adenine dinucleotide + Ubiquinol-8 in the cytoplasm. NADH dehydrogenase (ubiquinone-8 ), encoded by fig|222.466.peg.2050 or (fig|222.466.peg.6875 and fig|222.466.peg.6874 and fig|222.466.peg.6873 and fig|222.466.peg.6872 and fig|222.466.peg.6871 and fig|222.466.peg.6870 and fig|222.466.peg.6869 and fig|222.466.peg.6868 and fig|222.466.peg.6867 and fig|222.466.peg.6866 and fig|222.466.peg.6865 and fig|222.466.peg.6863 and fig|222.466.peg.6862).
- 2 H+ [periplasm] + Nicotinamide adenine dinucleotide phosphate [cytoplasm] + Nicotinamide adenine dinucleotide - reduced [cytoplasm] => 2 H+ [cytoplasm] + Nicotinamide adenine dinucleotide [cytoplasm] + Nicotinamide adenine dinucleotide phosphate - reduced [cytoplasm]. NAD(P) transhydrogenase (periplasm) (EC 1.6.1.1), encoded by fig|222.466.peg.6342 and fig|222.466.peg.6340.
- 4 H+ [periplasm] + ADP [cytoplasm] + Phosphate [cytoplasm] <=> 3 H+ [cytoplasm] + ATP [cytoplasm] + H2O [cytoplasm]. ATP synthase (four protons for one ATP) (periplasm) (EC 3.6.3.14), encoded by fig|222.466.peg.516 and fig|222.466.peg.516 and fig|222.466.peg.516 and fig|222.466.peg.513 and fig|222.466.peg.512 and fig|222.466.peg.512 and (fig|222.466.peg.510 or fig|222.466.peg.510) and fig|222.466.peg.509.
- H2O [periplasm] + D-Glucose [periplasm] + Ubiquinone-8 [cytoplasm] => H+ [periplasm] + D-Gluconate [periplasm] + Ubiquinol-8 [cytoplasm]. Glucose dehydrogenase (ubiquinone-8 as acceptor) (periplasm), encoded by fig|222.466.peg.5079.
- 2 H+ [cytoplasm] + 0.5 O2 [cytoplasm] + Ubiquinol-8 [cytoplasm] => 2 H+ [periplasm] + H2O [cytoplasm] + Ubiquinone-8 [cytoplasm]. Cytochrome oxidase bd (ubiquinol-8: 2 protons) (periplasm), encoded by (fig|222.466.peg.7202 or fig|222.466.peg.1881 or fig|222.466.peg.1406) and (fig|222.466.peg.7201 or fig|222.466.peg.1879 or fig|222.466.peg.1407) and fig|222.466.peg.1408.
- Ubiquinone-8 + L-Lactate => Ubiquinol-8 + Pyruvate in the cytoplasm. L-Lactate dehydrogenase (ubiquinone) (EC 1.1.2.3), encoded by fig|222.466.peg.985 or fig|222.466.peg.5750 or fig|222.466.peg.5063 or fig|222.466.peg.4154 or fig|222.466.peg.1616 or fig|222.466.peg.1376.
- H2O + Ubiquinone-8 + Pyruvate => Acetate + Ubiquinol-8 + CO2 in the cytoplasm. Pyruvate oxidase, encoded by fig|222.466.peg.2196.
- H+ + Ubiquinone-8 + Nicotinamide adenine dinucleotide phosphate - reduced => Ubiquinol-8 + Nicotinamide adenine dinucleotide phosphate in the cytoplasm. NADPH Quinone Reductase (Ubiquinone-8), encoded by fig|222.466.peg.6865 or fig|222.466.peg.5275 or fig|222.466.peg.6862 or fig|222.466.peg.6863.
- ATP + Diphosphate => Inorganic triphosphate + ADP in the cytoplasm. Polyphosphate kinase, encoded by fig|222.466.peg.2698.
- Phosphate + ATP => ADP + Diphosphate in the cytoplasm. Polyphosphate kinase, encoded by fig|222.466.peg.2698.
- Ubiquinone-8 + D-Lactate => Ubiquinol-8 + Pyruvate in the cytoplasm. D-lactate dehydrogenase, encoded by fig|222.466.peg.1970.
- 2 O2 + Ubiquinol-8 => 2 H+ + 2 Superoxide anion + Ubiquinone-8 in the cytoplasm. Quinol monooxygenase (Ubiquinol-8), no gene assigned.
- 2 H+ [cytoplasm] + Ubiquinone-8 [cytoplasm] + Hydrogen [cytoplasm] => 2 H+ [periplasm] + Ubiquinol-8 [cytoplasm]. Hydrogenase (ubiquinone-8: 2 protons) (periplasm), encoded by fig|222.466.peg.6875 or fig|222.466.peg.6875.
- 4 H+ [cytoplasm] + 0.5 O2 [cytoplasm] + Ubiquinol-8 [cytoplasm] => 4 H+ [periplasm] + H2O [cytoplasm] + Ubiquinone-8 [cytoplasm]. Cytochrome oxidase bo3 (ubiquinol-8: 4 protons) (periplasm), encoded by (fig|222.466.peg.2353 or fig|222.466.peg.2269) and (fig|222.466.peg.2354 or fig|222.466.peg.2354 or fig|222.466.peg.2270) and (fig|222.466.peg.2352 or fig|222.466.peg.2267) and (fig|222.466.peg.2266 or fig|222.466.peg.2351).
- 4 H+ [cytoplasm] + Ubiquinone-8 [cytoplasm] + Nicotinamide adenine dinucleotide - reduced [cytoplasm] => 3 H+ [periplasm] + Nicotinamide adenine dinucleotide [cytoplasm] + Ubiquinol-8 [cytoplasm]. NADH dehydrogenase (ubiquinone-8 & 3 protons) (periplasm) (EC 1.6.5.3), encoded by fig|222.466.peg.6721.
- Crotonobetaine + ATP + Coenzyme A => ADP + Phosphate + Crotonobetainyl-CoA in the cytoplasm. Crotonobetaine-CoA Ligase, encoded by fig|222.466.peg.4781.
- L-Carnitinyl-CoA <=> H2O + Crotonobetainyl-CoA in the cytoplasm. Carnityl-CoA dehydratse (EC 4.2.1.149), encoded by fig|222.466.peg.7341.
- ATP + D-Carnitine + Coenzyme A => ADP + Phosphate + D-carnitinyl-CoA in the cytoplasm. D-Carnitine-CoA Ligase, encoded by fig|222.466.peg.4781.
- L-Carnitinyl-CoA <=> D-carnitinyl-CoA in the cytoplasm. Carnitine-CoA racemase (EC 5.1.1), encoded by fig|222.466.peg.7341.
- ATP + L-Carnitine + Coenzyme A => ADP + Phosphate + L-Carnitinyl-CoA in the cytoplasm. Carnitine-CoA Ligase, encoded by fig|222.466.peg.4781.
- 2 H+ [cytoplasm] + Formate [periplasm] + Ubiquinone-8 [cytoplasm] => H+ [periplasm] + Ubiquinol-8 [cytoplasm] + CO2 [periplasm]. Formate dehydrogenase (quinone-8) (periplasm), encoded by fig|222.466.peg.570 and (fig|222.466.peg.569 or fig|222.466.peg.569) and fig|222.466.peg.568.
- Nicotinamide adenine dinucleotide + Nicotinamide adenine dinucleotide phosphate - reduced => Nicotinamide adenine dinucleotide phosphate + Nicotinamide adenine dinucleotide - reduced in the cytoplasm. NAD transhydrogenase (EC 1.6.1.3, 1.6.1.2, 1.6.1.1), encoded by fig|222.466.peg.6342 and fig|222.466.peg.6341 and fig|222.466.peg.6340.
- Ubiquinone-8 + Succinate => Ubiquinol-8 + Fumarate in the cytoplasm. Succinate dehydrogenase (irreversible), encoded by fig|222.466.peg.6671 and fig|222.466.peg.6670 and fig|222.466.peg.6673 and fig|222.466.peg.6672 and fig|222.466.peg.6669 and fig|222.466.peg.1540.
- Glycerol 3-phosphate + 2-Demethylmenaquinone 8 => Dihydroxyacetone phosphate + 2-Demethylmenaquinol 8 in the cytoplasm. Glycerol-3-phosphate dehydrogenase (demethylmenaquinone-8) (EC 1.1.99.5), encoded by fig|222.466.peg.1420.
- 2-Demethylmenaquinol 8 + Dimethyl sulfoxide => 2-Demethylmenaquinone 8 + H2O + Dimethyl sulfide in the cytoplasm. Dimethyl sulfoxide reductase (Demethylmenaquinol 8), encoded by fig|222.466.peg.5717 and fig|222.466.peg.5716 and fig|222.466.peg.5715.
- 2 H+ [cytoplasm] + 2-Demethylmenaquinone 8 [cytoplasm] + Hydrogen [cytoplasm] => 2 H+ [periplasm] + 2-Demethylmenaquinol 8 [cytoplasm]. Hydrogenase (Demethylmenaquinone-8: 2 protons) (periplasm) (EC 1.18.99.1), encoded by fig|222.466.peg.5717.
- H+ [periplasm] + Trimethylamine N-oxide [periplasm] + 2-Demethylmenaquinol 8 [cytoplasm] => H2O [periplasm] + Trimethylamine [periplasm] + 2-Demethylmenaquinone 8 [cytoplasm]. Trimethylamine N-oxide reductase (demethylmenaquinol 8) (periplasm), encoded by fig|222.466.peg.5719 and fig|222.466.peg.5721.
- Dimethyl sulfoxide [periplasm] + 2-Demethylmenaquinol 8 [cytoplasm] => H2O [periplasm] + Dimethyl sulfide [periplasm] + 2-Demethylmenaquinone 8 [cytoplasm]. Dimethyl sulfoxide reductase (Demethylmenaquinol 8) (periplasm), encoded by fig|222.466.peg.5721 and fig|222.466.peg.5719.

Genes: fig|222.466.peg.5319, fig|222.466.peg.3838, fig|222.466.peg.2196, fig|222.466.peg.1420, fig|222.466.peg.7341, fig|222.466.peg.532, fig|222.466.peg.7086, fig|222.466.peg.5297, fig|222.466.peg.5251, fig|222.466.peg.2241, fig|222.466.peg.2240, fig|222.466.peg.2050, fig|222.466.peg.6875, fig|222.466.peg.6874, fig|222.466.peg.6873, fig|222.466.peg.6872, fig|222.466.peg.6871, fig|222.466.peg.6870, fig|222.466.peg.6869, fig|222.466.peg.6868, fig|222.466.peg.6867, fig|222.466.peg.6866, fig|222.466.peg.6865, fig|222.466.peg.6863, fig|222.466.peg.6862, fig|222.466.peg.5717, fig|222.466.peg.5716, fig|222.466.peg.5715, fig|222.466.peg.6342, fig|222.466.peg.6340, fig|222.466.peg.5719, fig|222.466.peg.5721, fig|222.466.peg.516, fig|222.466.peg.513, fig|222.466.peg.512, fig|222.466.peg.510, fig|222.466.peg.509, fig|222.466.peg.5079, fig|222.466.peg.7202, fig|222.466.peg.1881, fig|222.466.peg.1406, fig|222.466.peg.7201, fig|222.466.peg.1879, fig|222.466.peg.1407, fig|222.466.peg.1408, fig|222.466.peg.985, fig|222.466.peg.5750, fig|222.466.peg.5063, fig|222.466.peg.4154, fig|222.466.peg.1616, fig|222.466.peg.1376, fig|222.466.peg.5275, fig|222.466.peg.2698, fig|222.466.peg.1970, fig|222.466.peg.2353, fig|222.466.peg.2269, fig|222.466.peg.2354, fig|222.466.peg.2270, fig|222.466.peg.2352, fig|222.466.peg.2267, fig|222.466.peg.2266, fig|222.466.peg.2351, fig|222.466.peg.6721, fig|222.466.peg.4781, fig|222.466.peg.570, fig|222.466.peg.569, fig|222.466.peg.568, fig|222.466.peg.6341, fig|222.466.peg.6671, fig|222.466.peg.6670, fig|222.466.peg.6673, fig|222.466.peg.6672, fig|222.466.peg.6669, fig|222.466.peg.1540

Subsystem: Oxidative Phosphorylation